# Phosphatidylethanolamine Biosynthesis PE(18:2(9Z,12Z)/18:3(9Z,12Z,15Z)) (SMP0071491, PW072507)

Organism: Mus musculus
Category: Metabolite Pathway / Metabolic
Propagated by homology from PW016169

## Description
Phosphatidylethanolamines (PE) are a class of phospholipids that incorporate a phosphoric acid headgroup into a diacylglycerol backbone. They are the second most abundant phospholipid in eukaryotic cell membranes, and contrary to phosphatidylcholine, it is concentrated with phosphatidylserine in the cell membrane's inner leaflet. In the visualization, all enzymes that are dark green in colour are membrane-localized. The first pathway synthesizes phosphatidylethanolamine from ethanolamine via the Kennedy pathway. First, the cytosol-localized enzyme choline/ethanolamine kinase catalyzes the conversion of choline into phosphocholine. Second, choline-phosphate cytidylyltransferase, localized to the endoplasmic reticulum membrane, catalyzes the conversion of phosphocholine to CDP-choline. Last, choline/ethanolaminephosphotransferase catalyzes phosphatidylcholine biosynthesis from CDP-choline. It requires either magnesium or manganese ions as cofactors. Phosphatidylethanolamine is also synthesized from phosphatidylserine at the mitochondrial inner membrane by phosphatidylserine decarboxylase. Phosphatidylserine, itself, is synthesized using a base-exchange reaction with phosphatidylcholine. This reaction is catalyzed by phosphatidylserine synthase which is located in the endoplasmic reticulum membrane.

## Reactions
1. PC(18:2(9Z,12Z)/18:3(9Z,12Z,15Z)) + L-Serine => PS(18:2(9Z,12Z)/18:3(9Z,12Z,15Z)) + Choline; catalyst: Phosphatidylserine synthase 1 (Ptdss1); EC 2.7.8.-
2. Transport: PS(18:2(9Z,12Z)/18:3(9Z,12Z,15Z)) [Endoplasmic Reticulum Membrane] => PS(18:2(9Z,12Z)/18:3(9Z,12Z,15Z)) [Mitochondrial Inner Membrane]
3. PS(18:2(9Z,12Z)/18:3(9Z,12Z,15Z)) => PE(18:2(9Z,12Z)/18:3(9Z,12Z,15Z)) + Carbon dioxide; catalyst: Phosphatidylserine decarboxylase proenzyme, mitochondrial (Pisd)
4. Transport: PE(18:2(9Z,12Z)/18:3(9Z,12Z,15Z)) [Endoplasmic Reticulum Membrane] => PE(18:2(9Z,12Z)/18:3(9Z,12Z,15Z)) [Mitochondrial Inner Membrane]
5. Ethanolamine + Adenosine triphosphate => Adenosine diphosphate + Hydrogen Ion + O-Phosphoethanolamine; catalyst: Choline kinase alpha (Chka); EC 2.7.1.82
6. Cytidine triphosphate + O-Phosphoethanolamine => CDP-Ethanolamine + Pyrophosphate; catalyst: Ethanolamine-phosphate cytidylyltransferase (Pcyt2); EC 2.7.7.14
7. CDP-Ethanolamine + DG(18:2(9Z,12Z)/18:3(9Z,12Z,15Z)/0:0) => Cytidine monophosphate + PE(18:2(9Z,12Z)/18:3(9Z,12Z,15Z)); catalyst: Choline/ethanolaminephosphotransferase 1 (Cept1)

## Linked pathways
Phosphatidylcholine Biosynthesis via PC(18:2(9Z,12Z)/18:3(9Z,12Z,15Z))

## Proteins
Phosphatidylserine synthase 1 (Ptdss1, Q99LH2); Ethanolamine-phosphate cytidylyltransferase (Pcyt2, Q922E4); Choline kinase alpha (Chka, O54804); Choline/ethanolaminephosphotransferase 1 (Cept1, Q8BGS7); Phosphatidylserine decarboxylase proenzyme, mitochondrial (Pisd, Q8BSF4)

## Metabolites
Adenosine diphosphate; Adenosine triphosphate; CDP-Ethanolamine; Carbon dioxide; Choline; Cytidine monophosphate; Cytidine triphosphate; DG(18:2(9Z,12Z)/18:3(9Z,12Z,15Z)/0:0); Ethanolamine; Hydrogen Ion; L-Serine; O-Phosphoethanolamine; PC(18:2(9Z,12Z)/18:3(9Z,12Z,15Z)); PE(18:2(9Z,12Z)/18:3(9Z,12Z,15Z)); PS(18:2(9Z,12Z)/18:3(9Z,12Z,15Z)); Pyrophosphate

## References
PMID 19468303, PMID 15489334, PMID 15161093, PMID 21183079, PMID 10432300, PMID 16141072, PMID 6862014